Arnold2014_WT_cold_Loopless_Rmin (HAHerrmann/FluxSamplingCol0Fum2): ADN salvage
Organism: Arabidopsis thaliana
4 reactions and 10 genes.

1. ADN kinase, EC 2.7.1.20
   Adenosine + Adenosine triphosphate → Adenosine diphosphate + Adenosine 5-phosphate + H+, proton  (cytosol)
   Genes: ADK1 [AT3G09820] or ADK2 [AT5G03300]

2. ADN nucleosidase, EC 3.2.2.7
   H2O, water + Adenosine → H+, proton + Ribose + Adenine  (cytosol)
   Genes: URH1 [AT2G36310]

3. AD PRPP-transferase, EC 2.4.2.7
   5-Phosphoribosyl 1-pyrophosphate + Adenine → Diphosphate, Pyrophosphate + Adenosine 5-phosphate  (cytosol)
   Genes: 2*(APT4 [AT4G12440] or APT5 [AT5G11160] or APT3 [AT4G22570] or APT1 [AT1G27450] or APT2 [AT1G80050])

4. Ribokinase, EC 2.7.1.15
   Ribose + Adenosine triphosphate → H+, proton + Ribose 5-phosphate + Adenosine diphosphate  (chloroplast)
   Genes: AT1G17160